Model Exported from COBRA Toolbox (emilpaulitz/PCM): glycerolipid metabolism
Organism: Arabidopsis thaliana
5 reactions and 2 genes.

- NAD+ + Glycerol -> NADH + H+, proton + D-Glyceraldehyde in the chloroplast. glycerol:NAD+ oxidoreductase (EC 1.1.1.21, 1.1.1.72), no gene assigned. Evidence and GPR from Uniprot or BRENDA
- UDP-Glucose + H+, proton + Sulfite -> H2O, water + UDP-6-sulfoquinovose in the chloroplast. UDP-sulfoquinovose synthase (EC 3.13.1.1), encoded by SQD1 [At4g33030].
- H2O, water + NAD+ + D-Glyceraldehyde -> NADH + 2 H+, proton + Glycerate in the chloroplast. D-glyceraldehyde:NAD+ oxidoreductase (EC 1.2.1.3), encoded by ALDH3I1 [At4g34240]. Imported from aragem model, gpr from Uniprot
- Adenosine 5-triphosphate + Glycerol <-> Adenosine 5-diphosphate + H+, proton + sn-Glycerol 3-phosphate in the chloroplast. ATP:glycerol 3-phosphotransferase (EC 2.7.1.30), no gene assigned. Evidence and GPR from Uniprot or BRENDA
- NADP+ + Glycerol -> NADPH + H+, proton + D-Glyceraldehyde in the chloroplast. glycerol:NADP+ oxidoreductase (EC 1.1.1.2, 1.1.1.21, 1.1.1.372, 1.1.1.72), no gene assigned. Evidence and GPR from Uniprot or BRENDA

Genes: SQD1, ALDH3I1